Pathway: Phenylalanine metabolism - Bacillus amyloliquefaciens LFB112
KEGG pathway bamf00360
Organism: Bacillus amyloliquefaciens LFB112 (Prokaryotes > Bacteria > Bacilli > Bacillus)
Projected from a reference pathway through KEGG orthologs, so not all of it need apply to this organism.
Class: Metabolism > Amino acid metabolism

[Reactions]
  (3S)-3-Hydroxyadipyl-CoA => 3-Oxoadipyl-CoA. (3S)-3-Hydroxyadipyl-CoA + NAD+ <=> 3-Oxoadipyl-CoA + NADH + H+ (R06941, EC 1.1.1.157). Catalysed by 3-hydroxybutyryl-CoA dehydrogenase: U722_12220.
  Phenylpyruvate <=> L-Phenylalanine. L-Phenylalanine + 2-Oxoglutarate <=> Phenylpyruvate + L-Glutamate (R00694, EC 2.6.1.1, 2.6.1.9). Catalysed by aspartate aminotransferase: U722_11215; histidinol-phosphate aminotransferase: U722_11345; aspartate aminotransferase: U722_04945.
  D-Phenylalanine <=> Phenylpyruvate. D-Phenylalanine + 2-Oxoglutarate <=> Phenylpyruvate + D-Glutamate (R01582, EC 2.6.1.21). Catalysed by D-alanine transaminase: U722_04995.
